Cysteine Metabolism in Parageobacillus thermoglucosidasius
Subsystem of Parageobacillus thermoglucosidasius NCIMB 11955 genome-scale model (biosustain/p-thermo), a genome-scale metabolic model of Parageobacillus thermoglucosidasius. It holds 9 reactions and 16 genes.
The model file names no subsystems; reactions are grouped by the subsystem or pathway that their identifiers have in BiGG, VMH, KEGG or MetaCyc, so a group may be only a fragment of its pathway.

reaction | equation | compartment | EC | gene rule | PMID
acetyl-CoA:L-serine O-acetyltransferase | Acetyl-CoA + L-Serine ⇌ O-Acetyl-L-serine + CoA | cytosol | 2.3.1.30 | RTMO04866 | -
O3-acetyl-L-serine:hydrogen-sulfide 2-amino-2-carboxyethyltransferase | O-Acetyl-L-serine + Hydrogen → Acetate + L-Cysteine + H+ | cytosol | 2.5.1.47, 2.5.1.65 | RTMO02459 or RTMO02285 or RTMO00444 or RTMO02967 or RTMO01843 | -
L-Cysteine hydrogen-sulfide-lyase (deaminating | L-Cysteine + Water → Hydrogen + Ammonium + Pyruvate | cytosol | 4.4.1.28, 4.4.1.8, 4.4.1.1 | RTMO03882 or RTMO04263 | -
L-Cysteine:2-oxoglutarate aminotransferase | 2-Oxoglutarate + L-Cysteine + H+ → L-Glutamate + Mercaptopyruvate | cytosol | 2.6.1.3 | RTMO03310 or RTMO04309 | -
L-cysteinylglycine dipeptidase | Cys-Gly + Water → L-Cysteine + Glycine | cytosol | 3.4.11.2, 3.4.13.18, 3.4.11.23, 3.4.11.1, 3.4.13.- | RTMO03119 or RTMO05033 | -
Adenylyl-sulfate kinase | Adenosine 5-phosphosulfate + ATP → ADP + H+ + 3-Phosphoadenylyl sulfate | cytosol | 2.7.1.25 | G_RTMO06057 [RTMO06057] | -
Phosphoadenylyl-sulfate reductase (thioredoxin) | 3-Phosphoadenylyl sulfate + thioredoxin → Adenosine 3,5-bisphosphate + Sulfite + thioredoxin | cytosol | 1.8.4.8 | G_RTMO06058 [RTMO06058] | -
3,5-bisphosphate nucleotidase | Water + Adenosine 3,5-bisphosphate → AMP + Orthophosphate | cytosol | 3.1.3.7, 3.1.3.97 | G_RTMO06059 [RTMO06059] | -
hydrogen-sulfide:NADP+ oxidoreductase | 3 H+ + 3 NADPH + Sulfite → 3 Water + Hydrogen + 3 NADP+ | cytosol | 1.8.1.2 | RTMO12345 | -

Genes: RTMO04866, RTMO03882, RTMO04263, RTMO03310, RTMO04309, RTMO02459, RTMO02285, RTMO00444, RTMO02967, RTMO01843, RTMO03119, RTMO05033, RTMO12345, G_RTMO06057, G_RTMO06058, G_RTMO06059